D-Glutamine and D-glutamate metabolism in an organism or community that the file does not name
Subsystem of Selenomonas_5 (cgj-tang/MAMBO_MCMC_run), a genome-scale metabolic model of an organism or community that the file does not name. It holds 3 reactions and 3 genes.
The model file names no subsystems; reactions are grouped by the subsystem or pathway that their identifiers have in BiGG, VMH, KEGG or MetaCyc, so a group may be only a fragment of its pathway.

1. L-Glutamate racemase (rxn00193_c0), EC 5.1.1.3
   L-Glutamate <-> D-Glutamate  (cytosol_0)
   Genes: kb|g.2532.peg.1363

2. UDP-N-acetylmuramoyl-L-alanine:D-glutamate ligase(ADP-forming) (rxn02008_c0), EC 6.3.2.9
   ATP + D-Glutamate + UDP-N-acetylmuramoyl-L-alanine -> ADP + Phosphate + H+ + UDP-N-acetylmuramoyl-L-alanyl-D-glutamate  (cytosol_0)
   Genes: kb|g.2532.peg.1842

3. UDP-N-acetylmuramate:L-alanine ligase (ADP-forming) (rxn02286_c0), EC 6.3.2.8
   ATP + L-Alanine + UDP-MurNAc -> ADP + Phosphate + H+ + UDP-N-acetylmuramoyl-L-alanine  (cytosol_0)
   Genes: kb|g.2532.peg.1700

Genes: kb|g.2532.peg.1363, kb|g.2532.peg.1700, kb|g.2532.peg.1842